Generated by homology with MetaCyc database (JunGeng/Microbiota-D3): pentose phosphate pathway (partial)
Organism: Clostridium sp. HGF2
3 reactions and 4 genes.

1. ribulose-phosphate 3-epimerase;ribulose phosphate 3-epimerase;pentose-5-phosphate 3-epimerase, EC 5.1.3.1
   D-ribulose 5-phosphate <-> D-xylulose 5-phosphate  (system)
   Genes: WP_009269395.1
   Rhea 13680; KEGG R01529

2. transketolase;D-fructose 6-phosphate:D-glyceraldehyde-3-phosphate glycolaldehydetransferase, EC 2.2.1.1
   D-erythrose 4-phosphate + D-xylulose 5-phosphate <-> beta-D-fructofuranose 6-phosphate + D-glyceraldehyde 3-phosphate  (system)
   Genes: WP_002608225.1 or WP_008816997.1 or WP_009270212.1
   Rhea 27629; KEGG R01830, R01067

3. transketolase;sedoheptulose-7-phosphate:D-glyceraldehyde-3-phosphate glycoaldehyde transferase, EC 2.2.1.1
   Sedoheptulose7-phosphate + D-glyceraldehyde 3-phosphate <-> ribose-5-phosphate + D-xylulose 5-phosphate  (system)
   Genes: WP_002608225.1 or WP_008816997.1 or WP_009270212.1
   Rhea 10511; KEGG R01641

Genes: WP_002608225.1, WP_008816997.1, WP_009270212.1, WP_009269395.1